Coenzyme A Biosynthesis in Aromatoleum aromaticum EbN1
Subsystem of Azoarcus_sp._EbN1_SEED_model (yw595/SEED), a genome-scale metabolic model of Aromatoleum aromaticum EbN1. It holds 9 reactions and 8 genes.

reaction | equation | compartment | EC | gene rule | PMID
(R)-Pantoate:beta-alanine ligase (AMP-forming) | ATP + beta-Alanine + Pantoate → PPi + AMP + PAN | cytosol | 6.3.2.1 | peg.4053 | -
ATP:pantothenate 4'-phosphotransferase | ATP + PAN ⇌ ADP + 4-phosphopantothenate | cytosol | 2.7.1.33 | peg.1552 | -
(R)-4'-Phosphopantothenate:L-cysteine ligase | ATP + L-Cysteine + 4-phosphopantothenate → PPi + AMP + (R)-4'-Phosphopantothenoyl-L-cysteine | cytosol | 6.3.2.5 | peg.1274 | -
N-[(R)-4'-Phosphopantothenoyl]-L-cysteine carboxy-lyase | H+ + (R)-4'-Phosphopantothenoyl-L-cysteine → CO2 + Phosphopantetheine | cytosol | 4.1.1.36 | peg.1274 | -
ATP:pantetheine-4'-phosphate adenylyltransferase | ATP + Phosphopantetheine ⇌ PPi + Dephospho-CoA | cytosol | 2.7.7.3 | peg.2249 | -
ATP:dephospho-CoA 3'-phosphotransferase | ATP + Dephospho-CoA → ADP + CoA | cytosol | 2.7.1.24 | peg.1550 | -
phosphopantothenate-cysteine ligase | CTP + L-Cysteine + 4-phosphopantothenate → PPi + CMP + (R)-4'-Phosphopantothenoyl-L-cysteine | cytosol | 6.3.2.5 | peg.1274 | -
5,10-Methylenetetrahydrofolate:3-methyl-2-oxobutanoate | H2O + 3-Methyl-2-oxobutanoate + 5-10-Methylenetetrahydrofolate ⇌ Tetrahydrofolate + 2-Dehydropantoate | cytosol | 2.1.2.11 | peg.4052 | -
(R)-Pantoate:NADP+ 2-oxidoreductase | NADP + Pantoate ⇌ NADPH + H+ + 2-Dehydropantoate | cytosol | 1.1.1.169 | (peg.207) or (peg.4061) | -

Genes: peg.4053, peg.1552, peg.4052, peg.1550, peg.1274, peg.2249, peg.207, peg.4061